One subsystem of AGORA2 Mycobacterium abscessus 3A 0119 R, a genome-scale metabolic model of Mycobacterium abscessus 3A 0119 R, version 2.01: 3 reactions and 9 genes.
Reactions are grouped by the subsystem they have in other AGORA2 strains.

1. Superoxide Dismutase, EC 1.15.1.1
   2 H+ + 2 superoxide => Hydrogen peroxide + O2  (cytoplasm)
   Genes: HJ97_RS05375 or HJ97_RS04255

2. hydrogen peroxide reductase (thioredoxin), EC 1.11.1.7
   Hydrogen peroxide + Reduced thioredoxin => 2 H2O + Oxidized thioredoxin  (cytoplasm)
   Genes: HJ97_RS21790 or HJ97_RS12220

3. Hydrogen-Peroxide:Hydrogen-Peroxide Oxidoreductase Ec:1.11.1.6
   2 Hydrogen peroxide => 2 H2O + O2  (cytoplasm)
   Genes: HJ97_RS05630 or HJ97_RS13655 or HJ97_RS13380 or HJ97_RS16695 or HJ97_RS05625

Genes: HJ97_RS05375, HJ97_RS04255, HJ97_RS21790, HJ97_RS12220, HJ97_RS05630, HJ97_RS13655, HJ97_RS13380, HJ97_RS16695, HJ97_RS05625

Subsystem: ROS detoxification